# De Novo Triacylglycerol Biosynthesis TG(22:5(4Z,7Z,10Z,13Z,16Z)/22:6(4Z,7Z,10Z,13Z,16Z,19Z)/22:5(4Z,7Z,10Z,13Z,16Z)) (SMP0025619, PW026494)

Organism: Homo sapiens
Category: Metabolic

## Summary
A triglyceride (TG, triacylglycerol, TAG, or triacylglyceride) is an ester derived from glycerol and three fatty acids. Triglycerides are the main constituents of body fat in humans and other animals, as well as vegetable fat. They are also present in the blood to enable the bidirectional transference of adipose fat and blood glucose from the liver, and are a major component of human skin oils. (Wikipedia) De novo biosynthesis of triglycerides is also known as the phosphatidic acid pathway, and it is mainly associated with the liver and adipose tissue. All membrane-localized enzymes are coloured dark green in the image. First, dihydroxyacetone phosphate (or glycerone phosphate) from glycolysis is used by the cytosolic enzyme glycerol-3-phosphate dehydrogenase [NAD(+)] to synthesize sn-glycerol 3-phosphate. Second, the mitochondrial outer membrane enzyme glycerol-3-phosphate acyltransferase esterifies an acyl-group to the sn-1 position of sn-glycerol 3-phosphate to form 1-acyl-sn-glycerol 3-phosphate (lysophosphatidic acid or LPA). The next three steps are localized to the endoplasmic reticulum membrane. The enzyme 1-acyl-sn-glycerol-3-phosphate acyltransferase converts LPA into phosphatidic acid (1,2-diacyl-sn-glycerol 3-phosphate) by esterifying an acyl-group to the sn-2 position of the glycerol backbone. Next, magnesium-dependent phosphatidate phosphatase catalyzes the conversion of phosphatidic acid into diacylglycerol. Last, the enzyme diacylglycerol O-acyltransferase synthesizes triacylglycerol from diacylglycerol and a fatty acyl-CoA.

## Reactions and transport
1. NADH + Dihydroxyacetone phosphate + Hydrogen Ion => NAD + Glycerol 3-phosphate; catalyst: Glycerol-3-phosphate dehydrogenase [NAD(+)], cytoplasmic (GPD1)
2. Osbondoyl-CoA + Glycerol 3-phosphate => Coenzyme A + LPA(22:5(4Z,7Z,10Z,13Z,16Z)/0:0); catalyst: Glycerol-3-phosphate acyltransferase 1, mitochondrial (GPAM)
3. Docosahexaenoyl-CoA + LPA(22:5(4Z,7Z,10Z,13Z,16Z)/0:0) => Coenzyme A + PA(22:5(4Z,7Z,10Z,13Z,16Z)/22:6(4Z,7Z,10Z,13Z,16Z,19Z)); catalyst: 1-acyl-sn-glycerol-3-phosphate acyltransferase alpha (AGPAT1)
4. Water + PA(22:5(4Z,7Z,10Z,13Z,16Z)/22:6(4Z,7Z,10Z,13Z,16Z,19Z)) => DG(22:5(4Z,7Z,10Z,13Z,16Z)/22:6(4Z,7Z,10Z,13Z,16Z,19Z)/0:0) + Phosphate; catalyst: Phosphatidate phosphatase LPIN1 (LPIN1)
5. Osbondoyl-CoA + DG(22:5(4Z,7Z,10Z,13Z,16Z)/22:6(4Z,7Z,10Z,13Z,16Z,19Z)/0:0) => Coenzyme A + TG(22:5(4Z,7Z,10Z,13Z,16Z)/22:6(4Z,7Z,10Z,13Z,16Z,19Z)/22:5(4Z,7Z,10Z,13Z,16Z)); catalyst: Diacylglycerol O-acyltransferase 1 (DGAT1)

## Linked pathways
Glycolysis via Dihydroxyacetone phosphate

## Proteins
Glycerol-3-phosphate acyltransferase 1, mitochondrial (GPAM, Q9HCL2); Glycerol-3-phosphate dehydrogenase [NAD(+)], cytoplasmic (GPD1, P21695); 1-acyl-sn-glycerol-3-phosphate acyltransferase alpha (AGPAT1, Q99943); Diacylglycerol O-acyltransferase 1 (DGAT1, O75907); Phosphatidate phosphatase LPIN1 (LPIN1, Q14693)

## Metabolites
Coenzyme A; DG(22:5(4Z,7Z,10Z,13Z,16Z)/22:6(4Z,7Z,10Z,13Z,16Z,19Z)/0:0); Dihydroxyacetone phosphate; Docosahexaenoyl-CoA; Glycerol 3-phosphate; Hydrogen Ion; LPA(22:5(4Z,7Z,10Z,13Z,16Z)/0:0); NAD; NADH; Osbondoyl-CoA; PA(22:5(4Z,7Z,10Z,13Z,16Z)/22:6(4Z,7Z,10Z,13Z,16Z,19Z)); Phosphate; TG(22:5(4Z,7Z,10Z,13Z,16Z)/22:6(4Z,7Z,10Z,13Z,16Z,19Z)/22:5(4Z,7Z,10Z,13Z,16Z)); Water

## References
PMID 18238778, PMID 21873652, PMID 16214399, PMID 8944226, PMID 24549054, PMID 7772607, PMID 14702039, PMID 17974005